1544416.3 (emmamglass/ProbioticsAndWomensHealth): Valine, leucine and isoleucine degradation
Organism: Corynebacterium oculi
10 reactions and 11 genes.
The model file names no subsystems; reactions are grouped by the subsystem or pathway that their identifiers have in BiGG, VMH, KEGG or MetaCyc, so a group may be only a fragment of its pathway.
Gene identifiers with a prefix, such as chn:A605_04550, appear to be sequence matches in KEGG and can belong to other species.

reaction | equation | compartment | EC | gene rule | PMID
(S)-3-Hydroxyisobutyryl-CoA hydro-lyase | Methacrylyl-CoA + H2O <=> (S)-3-Hydroxyisobutyryl-CoA | cytosol | 4.2.1.17 | chn:A605_04550 or dex:HWD60_13890 or csan:E3227_00370 | -
Unsaturated Acyl-Coa Hydratase | 2-methyl-3-hydroxy-butyryl-CoA <=> Tiglyl-CoA + H2O | cytosol | 4.2.1.17 | chn:A605_04550 or dex:HWD60_13890 or csan:E3227_00370 | -
Propionyl-Coa Carboxylase | Propionyl-CoA + ATP + H2CO3 => D-methylmalonyl-CoA + ADP + Phosphate + H+ | cytosol | 6.4.1.3 | crd:CRES_0734 or cdv:CDVA01_2000 or cfk:CFRA_02805 or cfk:CFRA_02835 | -
Isovaleryl-Coa Dehydrogenase | Isovaleryl-CoA + FAD <=> FADH2 + Dimethylacryloyl-CoA | cytosol | 1.3.8.4, 1.3.99.10, 1.3.99.3 | thu:AC731_017840 | -
Enoyl-Coa Hydratase, 3-Hydroxyisovaleryl-Coa Forming | Dimethylacryloyl-CoA + H2O <=> 3-Hydroxyisovaleryl-CoA | cytosol | 4.2.1.17 | chn:A605_04550 or dex:HWD60_13890 or csan:E3227_00370 | -
3-Hydroxy-2-methylpropanoate:NAD+ oxidoreductase | (2R)-3-hydroxy-2-methylpropanoate + NAD <=> (2S)-2-methyl-3-oxopropanoate + NADH + H+ | cytosol | 1.1.1.31, 1.1.1.35 | blut:EW640_11700 | -
(S)-Methylmalonate semialdehyde:NAD+ oxidoreductase | 3-Oxo-2-methylpropanoate + H2O + NAD <=> Methylmalonate + NADH + 2 H+ | cytosol | 1.2.1.3 | sld:T261_0279 | -
Valine Transaminase | 2-Oxoglutarate + L-Valine <=> L-Glutamate + 3-Methyl-2-oxobutanoate | cytosol | 2.6.1.42, 2.6.1.6 | cmd:B841_08970 | -
Isoleucine Transaminase | L-Isoleucine + 2-Oxoglutarate <=> L-Glutamate + 3MOP | cytosol | 2.6.1.42 | cmd:B841_08970 | -
BRANCHED-CHAINAMINOTRANSFERLEU-RXN | L-Leucine + 2-Oxoglutarate <=> 4MOP + L-Glutamate | cytosol | 2.6.1.42, 2.6.1.6, 2.6.1.67 | cmd:B841_08970 | -